Pathway: Vitamin B6 metabolism - Mycobacterium tuberculosis H37Ra
KEGG pathway mra00750
Organism: Mycobacterium tuberculosis H37Ra (Prokaryotes > Bacteria > Actinomycetota > Mycobacterium)
Genes are placed on KEGG's reference pathway by orthology. The organism may not use every step.
Class: Metabolism > Metabolism of cofactors and vitamins

## Reactions
2-Oxo-3-hydroxy-4-phosphobutanoate <=> O-Phospho-4-hydroxy-L-threonine. O-Phospho-4-hydroxy-L-threonine + 2-Oxoglutarate <=> 2-Oxo-3-hydroxy-4-phosphobutanoate + L-Glutamate (R05085, EC 2.6.1.52). Catalysed by phosphoserine aminotransferase: serC (MRA_0891).
Pyridoxine phosphate => Pyridoxal phosphate. Pyridoxine phosphate + Oxygen <=> Hydrogen peroxide + Pyridoxal phosphate (R00278, EC 1.4.3.5). Catalysed by pyridoxamine 5'-phosphate oxidase: pdxH (MRA_2635).
D-Ribose 5-phosphate + D-Glyceraldehyde 3-phosphate + L-Glutamine => Pyridoxal phosphate. D-Ribose 5-phosphate + D-Glyceraldehyde 3-phosphate + L-Glutamine <=> Pyridoxal phosphate + L-Glutamate + 3 H2O + Orthophosphate (R10089, EC 4.3.3.6). Catalysed by pyridoxal 5'-phosphate synthase pdxS subunit: MRA_2634; pyridoxal 5'-phosphate synthase pdxT subunit: MRA_2632.
O-Phospho-4-hydroxy-L-threonine => 4-Hydroxy-L-threonine. O-Phospho-4-hydroxy-L-threonine + H2O <=> 4-Hydroxy-L-threonine + Orthophosphate (R05086, EC 4.2.3.1). Catalysed by threonine synthase: thrC (MRA_1303).
Pyridoxine <=> Pyridoxal. Pyridoxine + Oxygen <=> Pyridoxal + Hydrogen peroxide (R01711, EC 1.4.3.5). Catalysed by pyridoxamine 5'-phosphate oxidase: pdxH.
Pyridoxamine phosphate => Pyridoxal phosphate. Pyridoxamine phosphate + H2O + Oxygen <=> Pyridoxal phosphate + Ammonia + Hydrogen peroxide (R00277, EC 1.4.3.5). Catalysed by pyridoxamine 5'-phosphate oxidase: pdxH.
Pyridoxamine <=> Pyridoxal. Pyridoxamine + H2O + Oxygen <=> Pyridoxal + Ammonia + Hydrogen peroxide (R01710, EC 1.4.3.5). Catalysed by pyridoxamine 5'-phosphate oxidase: pdxH.

## Modules complete in this genome
Pyridoxal phosphate biosynthesis, R5P + glyceraldehyde-3P + glutamine => pyridoxal-P (M00916)
